Ubiquinone and other terpenoid-quinone biosynthesis in Bacillus amyloliquefaciens subsp. amyloliquefaciens DC-12
Subsystem of AGORA 1.03 Bacillus amyloliquefaciens subsp. amyloliquefaciens DC-12, a genome-scale metabolic model of Bacillus amyloliquefaciens subsp. amyloliquefaciens DC-12. It holds 19 reactions and 11 genes.

- 2-Demethylmenaquinone 8 + S-Adenosyl-L-methionine ⇌ S-Adenosyl-L-homocysteine + proton + Menaquinone 8 in the cytosol. S-adenosylmethione:2-demthylmenaquinone methyltransferase (menaquinone 8), encoded by unknown gene.
- S-Adenosyl-L-methionine + Demethylphylloquinone ⇌ S-Adenosyl-L-homocysteine + proton + phylloquinone in the cytosol. 2-heptaprenyl-1,4-naphthoquinone methyltransferase (EC 2.1.1.163), encoded by g.207940.CDS.1776.
- 4-hydroxybenzoate + all-trans-Octaprenyl diphosphate → 3-Octaprenyl-4-hydroxybenzoate + Diphosphate in the cytosol. Hydroxybenzoate octaprenyltransferase (EC 2.5.1.39), encoded by unknown gene.
- 3-Octaprenyl-4-hydroxybenzoate + proton → 2-Octaprenylphenol + carbon dioxide in the cytosol. Octaprenyl-hydroxybenzoate decarboxylase (EC 4.1.1.98), encoded by g.207940.CDS.3199.
- 2-Octaprenylphenol + 2 ATP + 3 Water + Nicotinamide adenine dinucleotide → 2-Octaprenyl-6-hydroxyphenol + 2 ADP + 3 proton + Nicotinamide adenine dinucleotide - reduced + 2 hydrogenphosphate in the cytosol. 2-Octaprenylphenol hydroxylase (anaerobic), no gene assigned.
- 2-Octaprenyl-6-hydroxyphenol + S-Adenosyl-L-methionine → 2-Octaprenyl-6-methoxyphenol + S-Adenosyl-L-homocysteine + proton in the cytosol. 2-octaprenyl-6-hydroxyphenol methylase (EC 2.1.1.222), encoded by unknown gene.
- 2-Octaprenyl-6-methoxyphenol + 2 ATP + 3 Water + Nicotinamide adenine dinucleotide → 2-Octaprenyl-6-methoxy-1,4-benzoquinol + 2 ADP + 3 proton + Nicotinamide adenine dinucleotide - reduced + 2 hydrogenphosphate in the cytosol. 2-octaprenyl-6-methoxyphenol hydroxylase (anaerobic), no gene assigned.
- 2-Octaprenyl-6-methoxy-1,4-benzoquinol + S-Adenosyl-L-methionine → 2-Octaprenyl-3-methyl-6-methoxy- 1,4-benzoquinol + S-Adenosyl-L-homocysteine + proton in the cytosol. 2-Octaprenyl-6-methoxy-benzoquinol methylase (EC 2.1.1.201), no gene assigned.
- 2-Octaprenyl-3-methyl-6-methoxy- 1,4-benzoquinol + 2 ATP + 3 Water + Nicotinamide adenine dinucleotide → 2-Octaprenyl-3-methyl-5-hydroxy-6-methoxy-1,4-benzoquinol + 2 ADP + 3 proton + Nicotinamide adenine dinucleotide - reduced + 2 hydrogenphosphate in the cytosol. 2-Octaprenyl-3-methyl-6-methoxy-1,4-benzoquinol hydroxylase (anaerobic), no gene assigned.
- 2-Octaprenyl-3-methyl-5-hydroxy-6-methoxy-1,4-benzoquinol + S-Adenosyl-L-methionine → S-Adenosyl-L-homocysteine + proton + Ubiquinol-8 in the cytosol. 3-Dimethylubiquinonol 3-methyltransferase (EC 2.1.1.64), no gene assigned.
- chorismate ⇌ Isochorismate in the cytosol. isochorismate synthase (EC 5.4.4.2), encoded by g.207940.CDS.2133 or g.207940.CDS.3932.
- 2-Oxoglutarate + proton + Isochorismate → 2-Succinyl-5-enolpyruvyl-6-hydroxy-3-cyclohexene-1-carboxylate + carbon dioxide in the cytosol. 2-succinyl-5-enolpyruvyl-6-hydroxy-3-cyclohexene-1-carboxylic-acid synthase, encoded by g.207940.CDS.2762.
- 2-Succinyl-5-enolpyruvyl-6-hydroxy-3-cyclohexene-1-carboxylate → 2-Succinyl-6-hydroxy-2,4-cyclohexadiene-1-carboxylate + pyruvate in the cytosol. 2-succinyl-6-hydroxy-2,4-cyclohexadiene-1-carboxylate synthase (EC 4.2.99.20), encoded by g.207940.CDS.2883.
- 2-Succinyl-6-hydroxy-2,4-cyclohexadiene-1-carboxylate → Water + o-Succinylbenzoate in the cytosol. O-succinylbenzoate-CoA synthase (EC 4.2.1.113), encoded by g.207940.CDS.2629.
- ATP + Coenzyme A + o-Succinylbenzoate → AMP + Diphosphate + O-Succinylbenzoyl-CoA in the cytosol. o-succinylbenzoate-CoA ligase (EC 6.2.1.26), encoded by g.207940.CDS.2499.
- proton + O-Succinylbenzoyl-CoA → 1,4-Dihydroxy-2-naphthoyl-CoA + Water in the cytosol. 1,4-dihydroxy-2-naphthoyl-CoA synthase, encoded by g.207940.CDS.2874 or g.207940.CDS.1145.
- O-Succinylbenzoyl-CoA → Coenzyme A + 1,4-Dihydroxy-2-naphthoate in the cytosol. naphthoate synthase (EC 4.1.3.36), encoded by g.207940.CDS.2874 or g.207940.CDS.1145.
- 1,4-Dihydroxy-2-naphthoate + Phytyl diphosphate ⇌ carbon dioxide + Demethylphylloquinone + proton + Diphosphate in the cytosol. 1,4-dihydroxy-2-naphthoate octaprenyltransferase (EC 2.5.1.74), encoded by g.207940.CDS.2034.
- 1,4-Dihydroxy-2-naphthoate + proton + all-trans-Octaprenyl diphosphate → 2-Demethylmenaquinol 8 + carbon dioxide + Diphosphate in the cytosol. 1,4-dihydroxy-2-naphthoate octaprenyltransferase (EC 2.5.1.74), encoded by g.207940.CDS.2034.